O-glycan degradation in Escherichia coli KTE20
Subsystem of AGORA2 Escherichia coli KTE20, a genome-scale metabolic model of Escherichia coli KTE20, version 2.01. It holds 5 reactions and 2 genes.

1. GD1b synthase
   CMP-N-acetyl-beta-neuraminate(2-) + ganglioside GM1 <=> CMP + GD1b + proton  (cytosol)
   Genes: WE7_RS23110

2. GD2 synthase
   N-Acetyl-D-galactosaminyl-1,4-beta-N-acetylneuraminyl-2,3-alpha-D- galactosyl-1,4-beta-D-glucosylceramide + CMP-N-acetyl-beta-neuraminate(2-) <=> CMP + GD2 + proton  (cytosol)
   Genes: WE7_RS23110

3. GQ1 synthase
   CMP-N-acetyl-beta-neuraminate(2-) + GT1a <=> CMP + GQ1 + proton  (cytosol)
   Genes: WE7_RS23110

4. GT1b synthase
   CMP-N-acetyl-beta-neuraminate(2-) + N-acetylneuraminosyl-D-galactosyl-N-acetyl-D-galactosaminyl-(N-acetylneuraminosyl)-D-galactosyl-D-glucosylceramide dianion <=> CMP + GT1b + proton  (cytosol)
   Genes: WE7_RS23110

5. Sialidase, Cytosol (Neu2)
   GT1b + Water => N-acetylneuraminate + GD1b  (cytosol)
   Genes: WP_000871496.1

Genes: WE7_RS23110, WP_000871496.1